Glucosinolate biosynthesis in Mycobacterium gordonae
Subsystem of 1778.48 (emmamglass/ProbioticsAndWomensHealth), a genome-scale metabolic model of Mycobacterium gordonae. It holds 6 reactions and 1 gene.
The model file names no subsystems; reactions are grouped by the subsystem or pathway that their identifiers have in BiGG, VMH, KEGG or MetaCyc, so a group may be only a fragment of its pathway.

1. 2-(2'-methylthio)ethylmalate hydroxymutase (rxn13975_c), EC 5.4.4.-
   2-(2'-Methylthio)ethylmalate <-> 3-(2'-Methylthio)ethylmalate  (cytosol)
   Genes: mpa:MAP_3026c

2. 2-(3'-methylthio)heptylmalate hydroxymutase (rxn14156_c), EC 5.4.4.-
   2-(7'-Methylthio)heptylmalate <-> 3-(7'-Methylthio)heptylmalate  (cytosol)
   Genes: mpa:MAP_3026c

3. 2-(3'-methylthio)butylmalate hydroxymutase (rxn14059_c), EC 5.4.4.-
   2-(4'-Methylthio)butylmalate <-> 3-(4'-Methylthio)butylmalate  (cytosol)
   Genes: mpa:MAP_3026c

4. 2-(3'-methylthio)pentylmalate hydroxymutase (rxn14278_c), EC 5.4.4.-
   2-(5'-Methylthio)pentylmalate <-> 3-(5'-Methylthio)pentylmalate  (cytosol)
   Genes: mpa:MAP_3026c

5. 2-(3'-methylthio)hexylmalate hydroxymutase (rxn13995_c), EC 5.4.4.-
   2-(6'-Methylthio)hexylmalate <-> 3-(6'-Methylthio)hexylmalate  (cytosol)
   Genes: mpa:MAP_3026c

6. 2-(3'-methylthio)propylmalate hydroxymutase (rxn14248_c), EC 5.4.4.-
   2-(3'-Methylthio)propylmalate <-> 3-(3'-Methylthio)propylmalate  (cytosol)
   Genes: mpa:MAP_3026c